Pathway: Base excision repair - Clostridioides difficile R20291
KEGG pathway cdl03410
Organism: Clostridioides difficile R20291 (Prokaryotes > Bacteria > Clostridia > Clostridioides)
Derived from the reference map by orthology, which does not show that the pathway is active here.
Class: Genetic Information Processing > Replication and repair

Base excision repair (BER) is the predominant DNA damage repair pathway for the processing of small base lesions, derived from oxidation and alkylation damages. BER is normally defined as DNA repair initiated by lesion-specific DNA glycosylases and completed by either of the two sub-pathways: short-patch BER where only one nucleotide is replaced and long-patch BER where 2-13 nucleotides are replaced. Each sub-pathway of BER relies on the formation of protein complexes that assemble at the site of the DNA lesion and facilitate repair in a coordinated fashion. This process of complex formation appears to provide an increase in specificity and efficiency to the BER pathway, thereby facilitating the maintenance of genome integrity by preventing the accumulation of highly toxic repair intermediates.

## Genes
CDR20291_0192: putative DNA glycosylase (DNA repair protein) [K03660; EC 3.2.2.-, 4.2.99.18]
nth (CDR20291_0490): endonuclease iii [K10773; EC 3.2.2.-, 4.2.99.18]
ung (CDR20291_2374): uracil-DNA glycosylase [K03648; EC 3.2.2.27]
CDR20291_1343: putative 3-methyladenine DNA glycosylase [K03652; EC 3.2.2.21]
exoA (CDR20291_1182): putative exodeoxyribonuclease [K01142; EC 3.1.11.2]
nfo (CDR20291_0485): endonuclease IV [K01151; EC 3.1.21.2]
polA (CDR20291_0964): DNA polymerase I [K02335; EC 2.7.7.7]
recJ (CDR20291_2635): putative single-stranded-DNA-specific exonuclease [K07462; EC 3.1.-.-]
dnaL (CDR20291_3170): DNA ligase [K01972; EC 6.5.1.2]
